72759.16 (emmamglass/PATHGENN): Chlorocyclohexane and chlorobenzene degradation
Organism: Staphylococcus aureus
3 reactions and 6 genes.
The model file names no subsystems; reactions are grouped by the subsystem or pathway that their identifiers have in BiGG, VMH, KEGG or MetaCyc, so a group may be only a fragment of its pathway.
The model names genes by KEGG entries, such as lfu:HR49_09695. These are probably homologs, not this organism's own genes.

reaction | equation | compartment | EC | gene rule | PMID
rxn03599_c: Chloroacetic acid halidohydrolase | H2O + Chloroacetic acid <=> Cl- + H+ + Glycolate | cytosol | 3.8.1.2, 3.8.1.3 | lfu:HR49_09695 or mpz:Marpi_2116 or pya:PYCH_18700 | -
rxn17743_c: 26DICHDIOX-RXN | 2,6-Dichlorohydroquinone + H2O + O2 <=> 2-Chloromaleylacetate + 2 H+ + Cl- | cytosol | 1.13.11.- | rdi:CMV14_03800 | -
rxn03706_c: rxn03706 | 4-Chlorocatechol + O2 => 5-Chloro-2-hydroxymuconic semialdehyde + H+ | cytosol | 1.13.11.2 | sau:SA2310 or sau:SA1037 | -